Path2Models BMID000000140716: Tyrosine metabolism
Organism: Synechocystis sp. PCC 6803 substr. PCC-N
15 reactions and 8 genes.
The model assigns no subsystems; reactions are grouped by the KEGG pathway of their KEGG reaction, so a group may be only a fragment of its pathway. Arrows are two-way because the pipeline did not curate directions.

reaction | equation | compartment | EC | gene rule | PMID
4-Hydroxyphenylpyruvate:oxygen oxidoreductase (hydroxylating,decarboxylating) | CO(2) + homogentisate <-> 3-(4-hydroxyphenyl)pyruvate + dioxygen | intracellular | 1.13.11.27 | SYNPCCN_2599 | -
L-tyrosine:2-oxoglutarate aminotransferase | 2-oxoglutarate + L-tyrosine zwitterion <-> 3-(4-hydroxyphenyl)pyruvate + L-glutamate | intracellular | 2.6.1.1, 2.6.1.5, 2.6.1.57, 2.6.1.9 | SYNPCCN_2295 or SYNPCCN_1284 | -
L-Tyrosine:oxygen oxidoreductase (deaminating) | H(+) + H2O + dioxygen + L-tyrosine zwitterion <-> H(+) + NH4(+) + 3-(4-hydroxyphenyl)pyruvate + hydrogen peroxide | intracellular | 1.4.3.2 | SYNPCCN_1284 or SYNPCCN_2295 | -
L-tyrosine:pyruvate aminotransferase | pyruvate + L-tyrosine zwitterion <-> 3-(4-hydroxyphenyl)pyruvate + L-alanine zwitterion | intracellular | 2.6.1.58 | SYNPCCN_1284 or SYNPCCN_2295 | -
L-Normetanephrine:oxygen oxidoreductase (deaminating) (copper-containing) | H2O + dioxygen + L-Normetanephrine <-> NH4(+) + 3-methoxy-4-hydroxyphenylglycolaldehyde + hydrogen peroxide | intracellular | 1.4.3.4 | SYNPCCN_2175 | -
L-Metanephrine:oxygen oxidoreductase (deaminating) (flavin-containing) | H(+) + H2O + dioxygen + Metanephrine <-> H(+) + 3-methoxy-4-hydroxyphenylglycolaldehyde + hydrogen peroxide + methylammonium | intracellular | 1.4.3.4 | SYNPCCN_2175 | -
4-[(1R)-1-Hydroxy-2-(methylamino)ethyl]-1,2-benzenediol:oxygen oxidoreductase(deaminating)(flavin-containing) | H2O + R-adrenaline + dioxygen <-> 3,4-dihydroxymandelaldehyde + hydrogen peroxide + methylammonium | intracellular | 1.4.3.4 | SYNPCCN_2175 | -
4-[(1R)-2-Amino-1-hydroxyethyl]-1,2-benzenediol:oxygen oxidoreductase(deaminating)(flavin-containing) | H(+) + H2O + dioxygen + noradrenaline <-> H(+) + NH4(+) + 3,4-dihydroxymandelaldehyde + hydrogen peroxide | intracellular | 1.4.3.4 | SYNPCCN_2175 | -
3,4-dihydroxyphenylethyleneglycol:NAD+ oxidoreductase | 3,4-dihydroxyphenylethyleneglycol + NAD(+) <-> H(+) + NADH(2-) + 3,4-dihydroxymandelaldehyde | intracellular | 1.1.1.1 | SYNPCCN_0589 or MetaCyc_GJOT_1851_MONOMER | -
Succinate-semialdehyde:NAD+ oxidoreductase | 2 H(+) + NADH(2-) + succinate(2-) <-> 4-oxobutanoate + H2O + NAD(+) | intracellular | 1.2.1.16, 1.2.1.24 | SYNPCCN_2124 | -
4-Hydroxyphenylethanol:NAD+ oxidoreductase | H(+) + NADH(2-) + (4-hydroxyphenyl)acetaldehyde <-> 2-(4-hydroxyphenyl)ethanol + NAD(+) | intracellular | 1.1.1.1, 1.1.1.90 | MetaCyc_GJOT_1851_MONOMER | -
Succinate-semialdehyde:NADP+ oxidoreductase | 2 H(+) + succinate(2-) + NADPH <-> 4-oxobutanoate + H2O + NADP(+) | intracellular | 1.2.1.16, 1.2.1.79 | SYNPCCN_2124 or MetaCyc_GJOT_2157_MONOMER | -
4-(2-Aminoethyl)-1,2-benzenediol:oxygen oxidoreductase(deaminating)(flavin-containing) | H2O + dopamine + dioxygen <-> 3,4-dihydroxyphenylacetaldehyde + NH4(+) + hydrogen peroxide | intracellular | 1.4.3.21, 1.4.3.4, 1.4.3.6, 1.4.9.2 | SYNPCCN_2175 | -
3-Methoxytyramine:oxygen oxidoreductase (deaminating) (copper-containing) | H2O + 3-methoxytyramine + dioxygen <-> NH4(+) + hydrogen peroxide + (4-hydroxy-3-methoxyphenyl)acetaldehyde | intracellular | 1.4.3.4 | SYNPCCN_2175 | -
Tyramine:oxygen oxidoreductase(deaminating)(flavin-containing) | H2O + dioxygen + tyramine <-> NH4(+) + hydrogen peroxide + (4-hydroxyphenyl)acetaldehyde | intracellular | 1.4.3.21, 1.4.3.22, 1.4.3.4, 1.4.3.6, 1.4.9.2 | SYNPCCN_2175 | -

Genes: SYNPCCN_2599, SYNPCCN_2124, MetaCyc_GJOT_2157_MONOMER, SYNPCCN_2175, SYNPCCN_0589, MetaCyc_GJOT_1851_MONOMER, SYNPCCN_2295, SYNPCCN_1284